One subsystem of Path2Models BMID000000141843, a genome-scale metabolic model of Clostridium botulinum (strain Loch Maree / Type A3): 1 reaction and 3 genes.
The model assigns no subsystems; reactions are grouped by the KEGG pathway of their KEGG reaction, so a group may be only a fragment of its pathway. Arrows are two-way because the pipeline did not curate directions.

1. R05551, EC 3.5.1.4, 3.5.1.49
   H2O + acrylamide <=> acrylate + NH4(+)  (intracellular)
   Genes: MetaCyc_GH05_415_MONOMER or MetaCyc_GH05_420_MONOMER or MetaCyc_GH05_1430_MONOMER

Genes: MetaCyc_GH05_415_MONOMER, MetaCyc_GH05_420_MONOMER, MetaCyc_GH05_1430_MONOMER

Subsystem: Styrene degradation